One subsystem of B_wexlerae (DriesClose/Validation-PaRMMoSaHN), a genome-scale metabolic model of an organism or community that the file does not name: 14 reactions and 5 genes.

reaction | equation | compartment | EC | gene rule | PMID
5,10-methylenetetrahydrofolate:NADP+ oxidoreductase | NADP + 5-10-Methylenetetrahydrofolate <-> NADPH + 5-10-Methenyltetrahydrofolate | cytosol | 1.5.1.5 | KMAKEL_16360 | -
5,10-Methenyltetrahydrofolate 5-hydrolase(decyclizing) | H2O + 5-10-Methenyltetrahydrofolate <-> H+ + 10-Formyltetrahydrofolate | cytosol | 3.5.4.9 | KMAKEL_16360 | -
5,10-Methylenetetrahydrofolate:dUMP C-methyltransferase | 5-10-Methylenetetrahydrofolate + dUMP -> Dihydrofolate + dTMP | cytosol | 2.1.1.45 | KMAKEL_03085 | -
TMDSf | 5-10-Methylenetetrahydrofolate + dUMP + FMNH2 <-> H+ + FMN + Tetrahydrofolate + dTMP | cytosol | 2.1.1.45 | KMAKEL_03085 | -
5,6,7,8-Tetrahydrofolate:NAD+ oxidoreductase | NAD + Tetrahydrofolate <-> H+ + NADH + Dihydrofolate | cytosol | 1.5.1.3, 1.5.1.4 | KMAKEL_18645 | -
5,6,7,8-Tetrahydrofolate:NADP+ oxidoreductase | NADP + Tetrahydrofolate <-> H+ + NADPH + Dihydrofolate | cytosol | 1.5.1.3, 1.5.1.4 | KMAKEL_18645 | -
Dihydrofolate:NAD+ oxidoreductase | NAD + Dihydrofolate <-> H+ + NADH + Folate | cytosol | 1.5.1.3, 1.5.1.4 | KMAKEL_18645 | -
Dihydrofolate:NADP+ oxidoreductase | H+ + NADPH + Folate -> NADP + Dihydrofolate | cytosol | 1.5.1.3, 1.5.1.4 | KMAKEL_18645 | -
5,6,7,8-tetrahydrofolate:NADP+ oxidoreductase | 2 H+ + 2 NADPH + Folate -> 2 NADP + Tetrahydrofolate | cytosol | 1.5.1.3, 1.5.1.4 | KMAKEL_18645 | -
Formate:tetrahydrofolate ligase (ADP-forming) | ATP + Formate + Tetrahydrofolate -> Phosphate + ADP + 10-Formyltetrahydrofolate | cytosol | 6.3.4.3 | KMAKEL_05960 | -
5,10-Methylenetetrahydrofolate:glycine hydroxymethyltransferase | H2O + Glycine + 5-10-Methylenetetrahydrofolate <-> L-Serine + Tetrahydrofolate | cytosol | 2.1.2.1 | KMAKEL_02910 | -
5,10-methylenetetrahydromethanopterin:glycine hydroxymethyltransferase | L-Serine + H4MPT -> H2O + Glycine + 5,10-Methylenetetrahydromethanopterin | cytosol | 2.1.2.1 | KMAKEL_02910 | -
5,6,7,8-Tetrahydrofolate:NAD+ oxidoreductase | 2 H+ + 2 NADH + Folate -> 2 NAD + Tetrahydrofolate | cytosol | 1.5.1.3, 1.5.1.4 | KMAKEL_18645 | -
5-methyltetrahydropteroyltri-L-glutamate:L-selenohomocysteine Se-methyltransferase | 5-Methyltetrahydropteroyltri-L-glutamate + Selenohomocysteine <-> Tetrahydropteroyltri-L-glutamate + Selenomethionine | cytosol | 2.1.1.14 | - | -

Subsystem: folate transformations II